# Nucleotide metabolism - Streptomyces gobiensis
KEGG pathway sgob01232
Organism: Streptomyces gobiensis (Prokaryotes > Bacteria > Actinomycetota > Streptomyces)
Genes are placed on KEGG's reference pathway by orthology. The organism may not use every step.
Class: Pathway map

## Deoxyribonucleotide biosynthesis, ADP/GDP/CDP/UDP => dATP/dGTP/dCTP/dUTP (module M00053, complete in this genome)
1) ADP => dADP. dADP + Thioredoxin disulfide + H2O <=> Thioredoxin + ADP (R02017, EC 1.17.4.1). Catalysed by ribonucleoside-diphosphate reductase alpha chain: test1122_18715, test1122_21410; ribonucleoside-diphosphate reductase beta chain: test1122_18710.
2) dADP <=> dATP. ATP + dADP <=> ADP + dATP (R01137, EC 2.7.4.6). Catalysed by nucleoside-diphosphate kinase: ndk (test1122_06545).
3) New starting compound: GDP => dGDP. dGDP + Thioredoxin disulfide + H2O <=> GDP + Thioredoxin (R02019, EC 1.17.4.1). Catalysed by ribonucleoside-diphosphate reductase alpha chain: test1122_18715, test1122_21410; ribonucleoside-diphosphate reductase beta chain: test1122_18710.
4) dGDP <=> dGTP. ATP + dGDP <=> ADP + dGTP (R01857, EC 2.7.4.6). Catalysed by nucleoside-diphosphate kinase: ndk.
5) New starting compound: CDP => dCDP. dCDP + Thioredoxin disulfide + H2O <=> Thioredoxin + CDP (R02024, EC 1.17.4.1). Catalysed by ribonucleoside-diphosphate reductase alpha chain: test1122_18715, test1122_21410; ribonucleoside-diphosphate reductase beta chain: test1122_18710.
6) dCDP <=> dCTP. ATP + dCDP <=> ADP + dCTP (R02326, EC 2.7.4.6). Catalysed by nucleoside-diphosphate kinase: ndk.
7) New starting compound: UDP <=> dUDP. dUDP + Thioredoxin disulfide + H2O <=> Thioredoxin + UDP (R02018, EC 1.17.4.1). Catalysed by ribonucleoside-diphosphate reductase alpha chain: test1122_18715, test1122_21410; ribonucleoside-diphosphate reductase beta chain: test1122_18710.
8) dUDP <=> dUTP. ATP + dUDP <=> ADP + dUTP (R02331, EC 2.7.4.6). Catalysed by nucleoside-diphosphate kinase: ndk.

## Pyrimidine deoxyribonucleotide biosynthesis, UDP => dTTP (module M00938, complete in this genome)
1) UDP <=> dUDP. Reaction R02018 (test1122_18715, test1122_21410, test1122_18710), as in step 7 of module M00053.
2) dUDP <=> dUTP. Reaction R02331 (ndk), as in step 8 of module M00053.
3) dUTP => dUMP. dUTP + H2O <=> dUMP + Diphosphate (R02100, EC 3.6.1.23). Catalysed by dUTP diphosphatase: dut (test1122_21640).
4) dUMP => dTMP. 5,10-Methylenetetrahydrofolate + dUMP + NADPH + H+ <=> Tetrahydrofolate + dTMP + NADP+ (R06613, EC 2.1.1.148). Catalysed by thymidylate synthase (FAD): thyX (test1122_21065).
5) dTMP => dTDP. ATP + dTMP <=> ADP + dTDP (R02094, EC 2.7.4.9). Catalysed by dTMP kinase: tmk (test1122_11610).
6) dTDP <=> dTTP. ATP + dTDP <=> ADP + dTTP (R02093, EC 2.7.4.6). Catalysed by nucleoside-diphosphate kinase: ndk.

## Guanine ribonucleotide biosynthesis, IMP => GDP,GTP (module M00050, complete in this genome)
1) IMP => Xanthosine 5'-phosphate. IMP + NAD+ + H2O <=> Xanthosine 5'-phosphate + NADH + H+ (R01130, EC 1.1.1.205). Catalysed by IMP dehydrogenase: guaB (test1122_16580), test1122_16585.
2) Xanthosine 5'-phosphate => GMP. ATP + Xanthosine 5'-phosphate + Ammonia <=> AMP + Diphosphate + GMP (R01230, EC 6.3.5.2). Catalysed by GMP synthase (glutamine-hydrolysing): guaA (test1122_16635). Alternatively: ATP + Xanthosine 5'-phosphate + L-Glutamine + H2O <=> AMP + Diphosphate + GMP + L-Glutamate (R01231, EC 6.3.5.2). Catalysed by GMP synthase (glutamine-hydrolysing): guaA.
3) GMP <=> GDP. ATP + GMP <=> ADP + GDP (R00332, EC 2.7.4.8). Catalysed by guanylate kinase: gmk (test1122_00560).
4) GDP <=> GTP. ATP + GDP <=> ADP + GTP (R00330, EC 2.7.4.6). Catalysed by nucleoside-diphosphate kinase: ndk.

## Pyrimidine ribonucleotide biosynthesis, UMP => UDP/UTP,CDP/CTP (module M00052, complete in this genome)
1) UMP <=> UDP. ATP + UMP <=> ADP + UDP (R00158, EC 2.7.4.22). Catalysed by uridylate kinase: pyrH (test1122_20420).
2) UDP <=> UTP. ATP + UDP <=> ADP + UTP (R00156, EC 2.7.4.6). Catalysed by nucleoside-diphosphate kinase: ndk.
3) UTP => CTP. ATP + UTP + Ammonia <=> ADP + Orthophosphate + CTP (R00571, EC 6.3.4.2). Catalysed by CTP synthase: test1122_01975. Alternatively: ATP + UTP + L-Glutamine + H2O <=> ADP + Orthophosphate + CTP + L-Glutamate (R00573, EC 6.3.4.2). Catalysed by CTP synthase: test1122_01975.
4) CTP <=> CDP. ATP + CDP <=> ADP + CTP (R00570, EC 2.7.4.6). Catalysed by nucleoside-diphosphate kinase: ndk.

## Adenine ribonucleotide degradation, AMP => Urate (module M00958, complete in this genome)
1) AMP => IMP. Reaction R00181. No gene is listed for this step.
2) IMP => Inosine. IMP + H2O <=> Inosine + Orthophosphate (R01126, EC 3.1.3.5). Catalysed by 5'-nucleotidase: test1122_10730; 5'-nucleotidase: test1122_07570; 5'/3'-nucleotidase: test1122_07965, surE (test1122_10815).
3) From the substrate of step 1: AMP => Adenosine. AMP + H2O <=> Adenosine + Orthophosphate (R00183, EC 3.1.3.5). Catalysed by 5'-nucleotidase: test1122_10730; 5'-nucleotidase: test1122_07570; 5'/3'-nucleotidase: test1122_07965, surE.
4) Adenosine => Inosine. Adenosine + H2O <=> Inosine + Ammonia (R01560, EC 3.5.4.4). Catalysed by adenosine deaminase: test1122_16150, test1122_17240; purine-nucleoside/S-methyl-5'-thioadenosine phosphorylase / adenosine deaminase: pgeF (test1122_03460).
5) Inosine <=> Hypoxanthine. Inosine + Orthophosphate <=> Hypoxanthine + alpha-D-Ribose 1-phosphate (R01863, EC 2.4.2.1). Catalysed by purine-nucleoside phosphorylase: test1122_17350; purine-nucleoside/S-methyl-5'-thioadenosine phosphorylase / adenosine deaminase: pgeF.
6) Hypoxanthine => Xanthine. Hypoxanthine + NAD+ + H2O <=> Xanthine + NADH + H+ (R01768, EC 1.17.1.4). Catalysed by xanthine dehydrogenase YagR molybdenum-binding subunit: test1122_04105; xanthine dehydrogenase YagS FAD-binding subunit: test1122_04110; xanthine dehydrogenase small subunit: test1122_14575; xanthine dehydrogenase large subunit: xdhB (test1122_14580); xanthine dehydrogenase YagT iron-sulfur-binding subunit: test1122_04115.
7) Xanthine => Urate. Xanthine + NAD+ + H2O <=> Urate + NADH + H+ (R02103, EC 1.17.1.4). Catalysed by xanthine dehydrogenase YagR molybdenum-binding subunit: test1122_04105; xanthine dehydrogenase YagS FAD-binding subunit: test1122_04110; xanthine dehydrogenase small subunit: test1122_14575; xanthine dehydrogenase large subunit: xdhB; xanthine dehydrogenase YagT iron-sulfur-binding subunit: test1122_04115.

## Adenine ribonucleotide biosynthesis, IMP => ADP,ATP (module M00049, complete in this genome)
1) IMP => N6-(1,2-Dicarboxyethyl)-AMP. GTP + IMP + L-Aspartate <=> GDP + Orthophosphate + N6-(1,2-Dicarboxyethyl)-AMP (R01135, EC 6.3.4.4). Catalysed by adenylosuccinate synthase: test1122_14010.
2) N6-(1,2-Dicarboxyethyl)-AMP => AMP. N6-(1,2-Dicarboxyethyl)-AMP <=> Fumarate + AMP (R01083, EC 4.3.2.2). Catalysed by adenylosuccinate lyase: purB (test1122_26055).
3) AMP <=> ADP. ATP + AMP <=> 2 ADP (R00127, EC 2.7.4.3). Catalysed by adenylate kinase: test1122_16350.
4) ADP <=> ATP. ATP + NDP <=> ADP + Nucleoside triphosphate (R00331, EC 2.7.4.6). Catalysed by nucleoside-diphosphate kinase: ndk.

## Guanine ribonucleotide degradation, GMP => Urate (module M00959, partly present)
1) GMP => Guanosine. GMP + H2O <=> Guanosine + Orthophosphate (R01227, EC 3.1.3.5). Catalysed by 5'-nucleotidase: test1122_10730; 5'-nucleotidase: test1122_07570; 5'/3'-nucleotidase: test1122_07965, surE.
2) Guanosine <=> Guanine. Guanosine + Orthophosphate <=> Guanine + alpha-D-Ribose 1-phosphate (R02147, EC 2.4.2.1). Catalysed by purine-nucleoside phosphorylase: test1122_17350; purine-nucleoside/S-methyl-5'-thioadenosine phosphorylase / adenosine deaminase: pgeF.
3) Guanine => Xanthine. Reaction R01676. No gene is listed for this step.
4) Xanthine => Urate. Reaction R02103 (test1122_04105, test1122_04110, test1122_14575, xdhB, test1122_04115), as in step 7 of module M00958.

## Further reactions
- Adenine <=> AMP. AMP + Diphosphate <=> Adenine + 5-Phospho-alpha-D-ribose 1-diphosphate (R00190, EC 2.4.2.7). Catalysed by adenine phosphoribosyltransferase: test1122_00735.
- Hypoxanthine => IMP. IMP + Diphosphate <=> Hypoxanthine + 5-Phospho-alpha-D-ribose 1-diphosphate (R01132, EC 2.4.2.8). Catalysed by hypoxanthine phosphoribosyltransferase: hpt (test1122_11140).
- GMP => IMP. IMP + Ammonia + NADP+ <=> GMP + NADPH + H+ (R01134, EC 1.7.1.7). Catalysed by GMP reductase: test1122_00500.
- dGTP => Deoxyguanosine. dGTP + H2O <=> Deoxyguanosine + Triphosphate (R01856, EC 3.1.5.1). Catalysed by dGTPase: test1122_05960.
- dGMP => Deoxyguanosine. dGMP + H2O <=> Deoxyguanosine + Orthophosphate (R01968, EC 3.1.3.5). Catalysed by 5'-nucleotidase: test1122_10730; 5'-nucleotidase: test1122_07570; 5'/3'-nucleotidase: test1122_07965, surE.
- Deoxyguanosine <=> Guanine. Deoxyguanosine + Orthophosphate <=> Guanine + 2-Deoxy-D-ribose 1-phosphate (R01969, EC 2.4.2.1). Catalysed by purine-nucleoside phosphorylase: test1122_17350.
- Guanine => GMP. GMP + Diphosphate <=> Guanine + 5-Phospho-alpha-D-ribose 1-diphosphate (R01229, EC 2.4.2.8). Catalysed by hypoxanthine phosphoribosyltransferase: hpt.
- dGMP <=> dGDP. ATP + dGMP <=> ADP + dGDP (R02090, EC 2.7.4.8). Catalysed by guanylate kinase: gmk.
- Cytosine => Uracil. Cytosine + H2O <=> Uracil + Ammonia (R00974, EC 3.5.4.1). Catalysed by cytosine/creatinine deaminase: test1122_16115.
- Uracil => UMP. UMP + Diphosphate <=> Uracil + 5-Phospho-alpha-D-ribose 1-diphosphate (R00966, EC 2.4.2.9). Catalysed by uracil phosphoribosyltransferase: upp (test1122_12390), upp (test1122_13735); pyrimidine operon attenuation protein / uracil phosphoribosyltransferase: pyrR (test1122_00605).
- UMP => Uridine. UMP + H2O <=> Uridine + Orthophosphate (R00963, EC 3.1.3.5). Catalysed by 5'-nucleotidase: test1122_10730; 5'-nucleotidase: test1122_07570; 5'/3'-nucleotidase: test1122_07965, surE.
- CMP => Cytidine. CMP + H2O <=> Cytidine + Orthophosphate (R00511, EC 3.1.3.5). Catalysed by 5'-nucleotidase: test1122_10730; 5'-nucleotidase: test1122_07570; 5'/3'-nucleotidase: test1122_07965, surE.
- CMP <=> CDP. ATP + CMP <=> ADP + CDP (R00512, EC 2.7.4.25). Catalysed by CMP/dCMP kinase: cmk (test1122_01915).
- Cytidine => Uridine. Cytidine + H2O <=> Uridine + Ammonia (R01878, EC 3.5.4.5). Catalysed by cytidine deaminase: test1122_17200.
- dUMP => dUDP. ATP + dUMP <=> ADP + dUDP (R02098, EC 2.7.4.9). Catalysed by dTMP kinase: tmk.
- dUMP => Deoxyuridine. dUMP + H2O <=> Deoxyuridine + Orthophosphate (R02102, EC 3.1.3.5). Catalysed by 5'-nucleotidase: test1122_10730; 5'-nucleotidase: test1122_07570; 5'/3'-nucleotidase: test1122_07965, surE.
- Deoxyuridine => dUMP. ATP + Deoxyuridine <=> ADP + dUMP (R02099, EC 2.7.1.21). Catalysed by thymidine kinase: test1122_21630.
- dCMP => Deoxycytidine. dCMP + H2O <=> Deoxycytidine + Orthophosphate (R01664, EC 3.1.3.5). Catalysed by 5'-nucleotidase: test1122_10730; 5'-nucleotidase: test1122_07570; 5'/3'-nucleotidase: test1122_07965, surE.
- dCMP <=> dCDP. ATP + dCMP <=> ADP + dCDP (R01665, EC 2.7.4.25). Catalysed by CMP/dCMP kinase: cmk.
- Deoxycytidine => Deoxyuridine. Deoxycytidine + H2O <=> Deoxyuridine + Ammonia (R02485, EC 3.5.4.5). Catalysed by cytidine deaminase: test1122_17200.
- dCTP => dUTP. dCTP + H2O <=> dUTP + Ammonia (R02325, EC 3.5.4.13). Catalysed by dCTP deaminase: dcd (test1122_13830).
- dTMP => Thymidine. dTMP + H2O <=> Thymidine + Orthophosphate (R01569, EC 3.1.3.5). Catalysed by 5'-nucleotidase: test1122_10730; 5'-nucleotidase: test1122_07570; 5'/3'-nucleotidase: test1122_07965, surE.
- Thymidine => dTMP. ATP + Thymidine <=> ADP + dTMP (R01567, EC 2.7.1.21). Catalysed by thymidine kinase: test1122_21630.
- Thymidine <=> Thymine. Thymidine + Orthophosphate <=> Thymine + 2-Deoxy-D-ribose 1-phosphate (R01570, EC 2.4.2.4). Catalysed by thymidine phosphorylase: test1122_17205.
- dTTP => dTMP. dTTP + H2O <=> dTMP + Diphosphate (R11323, EC 3.6.1.-). Catalysed by nucleoside triphosphate pyrophosphatase: test1122_17465.
- Adenosine <=> AMP. ATP + Adenosine <=> ADP + AMP (R00185, EC 2.7.1.20). Catalysed by adenosine kinase: test1122_03840.
- Adenosine <=> Adenine. Adenosine + Orthophosphate <=> Adenine + alpha-D-Ribose 1-phosphate (R01561, EC 2.4.2.1). Catalysed by purine-nucleoside phosphorylase: test1122_17350; purine-nucleoside/S-methyl-5'-thioadenosine phosphorylase / adenosine deaminase: pgeF.
- Xanthine => Xanthosine 5'-phosphate. Xanthosine 5'-phosphate + Diphosphate <=> Xanthine + 5-Phospho-alpha-D-ribose 1-diphosphate (R02142, EC 2.4.2.8). Catalysed by hypoxanthine phosphoribosyltransferase: hpt.
- Xanthosine 5'-phosphate => Xanthosine. Xanthosine 5'-phosphate + H2O <=> Xanthosine + Orthophosphate (R02719, EC 3.1.3.5). Catalysed by 5'-nucleotidase: test1122_10730; 5'-nucleotidase: test1122_07570; 5'/3'-nucleotidase: test1122_07965, surE.
- Xanthosine <=> Xanthine. Xanthosine + Orthophosphate <=> Xanthine + alpha-D-Ribose 1-phosphate (R02297, EC 2.4.2.1). Catalysed by purine-nucleoside phosphorylase: test1122_17350.
- UTP => UMP. UTP + H2O <=> UMP + Diphosphate (R00662, EC 3.6.1.-). Catalysed by nucleoside triphosphate pyrophosphatase: test1122_17465.
- CTP => CMP. CTP + H2O <=> CMP + Diphosphate (R00515, EC 3.6.1.-). Catalysed by nucleoside triphosphate pyrophosphatase: test1122_17465.
- XTP => Xanthosine 5'-phosphate. XTP + H2O <=> Xanthosine 5'-phosphate + Diphosphate (R02720, EC 3.6.1.66). Catalysed by XTP/dITP diphosphohydrolase: rdgB (test1122_07845).
- dIDP <=> dITP. ATP + dIDP <=> ADP + dITP (R03530, EC 2.7.4.6). Catalysed by nucleoside-diphosphate kinase: ndk.
- dITP => 2'-Deoxyinosine 5'-phosphate. dITP + H2O <=> 2'-Deoxyinosine 5'-phosphate + Diphosphate (R03531, EC 3.6.1.66). Catalysed by XTP/dITP diphosphohydrolase: rdgB.
- 2'-Deoxyinosine 5'-phosphate => Deoxyinosine. 2'-Deoxyinosine 5'-phosphate + H2O <=> Deoxyinosine + Orthophosphate (R12958, EC 3.1.3.5). Catalysed by 5'-nucleotidase: test1122_10730; 5'-nucleotidase: test1122_07570; 5'/3'-nucleotidase: test1122_07965, surE.
- Deoxyinosine <=> Hypoxanthine. Deoxyinosine + Orthophosphate <=> Hypoxanthine + 2-Deoxy-D-ribose 1-phosphate (R02748, EC 2.4.2.1). Catalysed by purine-nucleoside phosphorylase: test1122_17350.
- IDP <=> ITP. ATP + IDP <=> ADP + ITP (R00722, EC 2.7.4.6). Catalysed by nucleoside-diphosphate kinase: ndk.
- dAMP <=> dADP. ATP + dAMP <=> ADP + dADP (R01547, EC 2.7.4.3). Catalysed by adenylate kinase: test1122_16350.
- dAMP => Deoxyadenosine. dAMP + H2O <=> Deoxyadenosine + Orthophosphate (R02088, EC 3.1.3.5). Catalysed by 5'-nucleotidase: test1122_10730; 5'-nucleotidase: test1122_07570; 5'/3'-nucleotidase: test1122_07965, surE.
- Deoxyadenosine => Deoxyinosine. Deoxyadenosine + H2O <=> Deoxyinosine + Ammonia (R02556, EC 3.5.4.4). Catalysed by adenosine deaminase: test1122_16150, test1122_17240.
- Deoxyadenosine <=> Adenine. Deoxyadenosine + Orthophosphate <=> Adenine + 2-Deoxy-D-ribose 1-phosphate (R02557, EC 2.4.2.1). Catalysed by purine-nucleoside phosphorylase: test1122_17350.

## Modules complete in this genome
- Adenine ribonucleotide biosynthesis, IMP => ADP,ATP (M00049)
- Guanine ribonucleotide biosynthesis, IMP => GDP,GTP (M00050)
- Pyrimidine ribonucleotide biosynthesis, UMP => UDP/UTP,CDP/CTP (M00052)
- Deoxyribonucleotide biosynthesis, ADP/GDP/CDP/UDP => dATP/dGTP/dCTP/dUTP (M00053)
- Pyrimidine deoxyribonucleotide biosynthesis, UDP => dTTP (M00938)
- Adenine ribonucleotide degradation, AMP => Urate (M00958)
